One subsystem of SRR9274689.asm1 (Gibbons-Lab/2021_microbiome_course_data), a genome-scale metabolic model of an organism or community that the file does not name: 21 reactions and 8 genes.
The model file names no subsystems; reactions are grouped by the subsystem or pathway that their identifiers have in BiGG, VMH, KEGG or MetaCyc, so a group may be only a fragment of its pathway.

1. DATP:uridine 5'-phosphotransferase, EC 2.7.1.48
   DATP + Uridine => DADP + H+ + UMP  (cytosol)
   Genes: k141_215_27

2. DCMP deaminase, EC 3.5.4.12
   DCMP + H2O + H+ => DUMP + Ammonium  (cytosol)
   Genes: k141_107_5 or k141_39_8

3. DGTP:uridine 5'-phosphotransferase, EC 2.7.1.48
   DGTP + Uridine => DGDP + H+ + UMP  (cytosol)
   Genes: k141_215_27

4. Dihydropyrimidinase, EC 3.5.2.2
   5,6-dihydrouracil + H2O => N-Carbamoyl-beta-alanine + H+  (cytosol)
   Genes: k141_45_33

5. Beta-ureidopropionase, EC 3.5.1.6
   N-Carbamoyl-beta-alanine + H2O + 2 H+ => Beta-Alanine + CO2 + Ammonium  (cytosol)
   Genes: k141_51_1

6. DTTP:uridine 5'-phosphotransferase, EC 2.7.1.48
   DTTP + Uridine => DTDP + H+ + UMP  (cytosol)
   Genes: k141_215_27

7. Pyrimidine-nucleoside phosphorylase (cytosine), EC 2.4.2.2
   Cytosine + Alpha-D-Ribose 1-phosphate <=> Cytidine + Phosphate  (cytosol)

8. DATP:cytidine 5'-phosphotransferase, EC 2.7.1.48
   Cytidine + DATP => CMP + DADP + H+  (cytosol)
   Genes: k141_215_27

9. DCTP:cytidine 5'-phosphotransferase, EC 2.7.1.48
   Cytidine + DCTP => CMP + DCDP + H+  (cytosol)
   Genes: k141_215_27

10. DGTP:cytidine 5'-phosphotransferase, EC 2.7.1.48
   Cytidine + DGTP => CMP + DGDP + H+  (cytosol)
   Genes: k141_215_27

11. DTTP:cytidine 5'-phosphotransferase, EC 2.7.1.48
   Cytidine + DTTP => CMP + DTDP + H+  (cytosol)
   Genes: k141_215_27

12. DUTP:cytidine 5'-phosphotransferase, EC 2.7.1.48
   Cytidine + DUTP <=> CMP + DUDP + H+  (cytosol)
   Genes: k141_215_27

13. ITP:cytidine 5'-phosphotransferase, EC 2.7.1.48
   Cytidine + ITP => CMP + H+ + IDP  (cytosol)
   Genes: k141_189_21 or k141_215_27

14. Pyruvate kinase(5), EC 2.7.1.40
   H+ + IDP + Phosphoenolpyruvate => ITP + Pyruvate  (cytosol)
   Genes: k141_225_3

15. Uridine kinase (ITP:Uridine), EC 2.7.1.48
   ITP + Uridine => H+ + IDP + UMP  (cytosol)
   Genes: k141_189_21 or k141_215_27

16. UTP:cytidine 5'-phosphotransferase, EC 2.7.1.48
   Cytidine + UTP => CMP + H+ + UDP  (cytosol)
   Genes: k141_215_27

17. RNTR3_2
   CTP + Reduced FMN => DCTP + FMN C17H19N4O9P + H2O  (cytosol)
   Genes: k141_160_54

18. DCTP:uridine 5'-phosphotransferase, EC 2.7.1.48
   DCTP + Uridine => DCDP + H+ + UMP  (cytosol)
   Genes: k141_215_27

19. RNTR4_2
   Reduced FMN + UTP => DUTP + FMN C17H19N4O9P + H2O  (cytosol)
   Genes: k141_160_54

20. DUTP:uridine 5'-phosphotransferase, EC 2.7.1.48
   DUTP + Uridine => DUDP + H+ + UMP  (cytosol)
   Genes: k141_215_27

21. UTP:uridine 5'-phosphotransferase, EC 2.7.1.48
   Uridine + UTP => H+ + UDP + UMP  (cytosol)
   Genes: k141_215_27

Subsystem: Pyrimidine metabolism